Selenocompound metabolism in Ruminococcus callidus ATCC 27760
Subsystem of 411473.3 (emmamglass/ProbioticsAndWomensHealth), a genome-scale metabolic model of Ruminococcus callidus ATCC 27760. It holds 7 reactions and 21 genes.
The model file names no subsystems; reactions are grouped by the subsystem or pathway that their identifiers have in BiGG, VMH, KEGG or MetaCyc, so a group may be only a fragment of its pathway.
The model names genes by KEGG entries, such as met:M446_5479. These are probably homologs, not this organism's own genes.

reaction | equation | compartment | EC | gene rule | PMID
ATP:selenate adenylyltransferase | Selenate + ATP <=> Adenylylselenate + PPi | cytosol | 2.7.7.4 | met:M446_5479 or nio:NITINOP_1277 or dvn:HQ394_03370 or fer:FNB15_04195 or ksc:CD178_02331 or gak:X907_2153 or fsu:Fisuc_0146 or ruj:E5Z56_09535 or pcay:FRD00_13355 | -
Hydrogen selenide:NADP+ oxidoreductase | 3 NADPH + Selenite + 4 H+ <=> 3 NADP + Selenide + 3 H2O | cytosol | 1.8.1.-, 1.8.1.9 | mauu:NCTC10437_03774 or cthm:CFE_1006 or mbry:B1812_20805 or elm:ELI_0642 or rus:RBI_I01812 | -
methaneselenol:NADP+ oxidoreductase | Methylselenic acid + 2 NADPH + 3 H+ <=> Methaneselenol + 2 H2O + 2 NADP | cytosol | 1.8.1.9 | mauu:NCTC10437_03774 or cthm:CFE_1006 or mbry:B1812_20805 or elm:ELI_0642 or rus:RBI_I01812 | -
Selenomethionine methanethiol-lyase (deaminating) | Selenomethionine + H2O <=> Methaneselenol + NH3 + 2-Oxobutyrate | cytosol | 4.4.1.1, 4.4.1.11 | ruj:E5Z56_00160 | -
O-phosphorylhomoserine phosphate-lyase (adding selenocysteine) | O-Phosphorylhomoserine + Selenocysteine <=> Phosphate + Selenocystathionine | cytosol | 2.5.1.48 | kpul:GXN76_11635 | -
Selenocystathionine L-homocysteine-lyase (deaminating) | H2O + Selenocystathionine <=> NH3 + Pyruvate + Selenohomocysteine | cytosol | 4.4.1.8 | tta:Theth_1508 | -
5-methyltetrahydropteroyltri-L-glutamate:L-selenohomocysteine Se-methyltransferase | Selenohomocysteine + 5-Methyltetrahydropteroyltri-L-glutamate <=> Selenomethionine + Tetrahydropteroyltri-L-glutamate | cytosol | 2.1.1.13, 2.1.1.14 | ert:EUR_17110 or rus:RBI_I01351 or eel:EUBELI_01383 or rus:RBI_I00713 | -

Genes: met:M446_5479, nio:NITINOP_1277, dvn:HQ394_03370, fer:FNB15_04195, ksc:CD178_02331, gak:X907_2153, fsu:Fisuc_0146, ruj:E5Z56_09535, pcay:FRD00_13355, mauu:NCTC10437_03774, cthm:CFE_1006, mbry:B1812_20805, elm:ELI_0642, rus:RBI_I01812, ert:EUR_17110, rus:RBI_I01351, eel:EUBELI_01383, rus:RBI_I00713, ruj:E5Z56_00160, tta:Theth_1508, kpul:GXN76_11635